# Cardiolipin Biosynthesis CL(10:0/11:0/i-20:0/a-25:0) (SMP0176409, PW178101)

Organism: Homo sapiens
Category: Metabolic

## Summary
Cardiolipin (CL) is an important component of the inner mitochondrial membrane where it constitutes about 20% of the total lipid composition. It is essential for the optimal function of numerous enzymes that are involved in mitochondrial energy metabolism (Wikipedia). Cardiolipin biosynthesis occurs mainly in the mitochondria, but there also exists an alternative synthesis route for CDP-diacylglycerol that takes place in the endoplasmic reticulum. This second route may supplement this pathway. All membrane-localized enzymes are coloured dark green in the image. First, dihydroxyacetone phosphate (or glycerone phosphate) from glycolysis is used by the cytosolic enzyme glycerol-3-phosphate dehydrogenase [NAD(+)] to synthesize sn-glycerol 3-phosphate. Second, the mitochondrial outer membrane enzyme glycerol-3-phosphate acyltransferase esterifies an acyl-group to the sn-1 position of sn-glycerol 3-phosphate to form 1-acyl-sn-glycerol 3-phosphate (lysophosphatidic acid or LPA). Third, the enzyme 1-acyl-sn-glycerol-3-phosphate acyltransferase converts LPA into phosphatidic acid (PA or 1,2-diacyl-sn-glycerol 3-phosphate) by esterifying an acyl-group to the sn-2 position of the glycerol backbone. PA is then transferred to the inner mitochondrial membrane to continue cardiolipin synthesis. Fourth, magnesium-dependent phosphatidate cytidylyltransferase catalyzes the conversion of PA into CDP-diacylglycerol. Fifth, CDP-diacylglycerol--glycerol-3-phosphate 3-phosphatidyltransferase synthesizes phosphatidylglycerophosphate (PGP). Sixth, phosphatidylglycerophosphatase and protein-tyrosine phosphatase dephosphorylates PGP to form phosphatidylglycerol (PG). Last, cardiolipin synthase catalyzes the synthesis of cardiolipin by transferring a phosphatidyl group from a second CDP-diacylglycerol to PG. It requires a divalent metal cation cofactor.

## Proteins
Glycerol-3-phosphate dehydrogenase [NAD(+)], cytoplasmic (GPD1, P21695); 1-Acyl-sn-glycerol-3-phosphate acyltransferase epsilon (AGPAT5, Q9NUQ2); Phosphatidate cytidylyltransferase 2 (CDS2, O95674); CDP-diacylglycerol--glycerol-3-phosphate 3-phosphatidyltransferase, mitochondrial (PGS1, Q32NB8); Phosphatidylglycerophosphatase and protein-tyrosine phosphatase 1 (PTPMT1, Q8WUK0); Cardiolipin synthase (CRLS1, Q9UJA2); Glycerol-3-phosphate acyltransferase

## Genes in the diagram
GPAM

## Metabolites
CDP-DG(i-20:0/a-25:0); Coenzyme A; Cytidine monophosphate; Cytidine triphosphate; Decanoyl-CoA; Dihydroxyacetone phosphate; Glycerol 3-phosphate; Hydrogen Ion; LysoPA(10:0/0:0); NAD; NADH; PG(16:0/16:0); Phosphate; Pyrophosphate; Undecanoyl-CoA; Water

## Reactions among these elements
1. Dihydroxyacetone phosphate + NADH => Glycerol 3-phosphate + NAD; enzyme: Glycerol-3-phosphate dehydrogenase [NAD(+)], cytoplasmic (GPD1)
2. Decanoyl-CoA + Glycerol 3-phosphate => Coenzyme A + LysoPA(10:0/0:0); enzyme: Glycerol-3-phosphate acyltransferase (GPAM), glycerol-3-phosphate acyltransferase

## References
PMID 16678169, PMID 21173190, PMID 22409430, PMID 18238778, PMID 24549054, PMID 7772607, PMID 14702039, PMID 17974005